# Protein export - Variovorax paradoxus S110
KEGG pathway vap03060
Organism: Variovorax paradoxus S110 (Prokaryotes > Bacteria > Betaproteobacteria > Variovorax)
Genes are placed on KEGG's reference pathway by orthology. The organism may not use every step.
Class: Genetic Information Processing > Folding, sorting and degradation

[Genes]
- Vapar_5050: preprotein translocase, SecY subunit [K03076]
- Vapar_0582: preprotein translocase, SecE subunit [K03073]
- Vapar_3511: preprotein translocase, SecG subunit [K03075]
- Vapar_5119: protein-export membrane protein SecD [K03072]
- Vapar_5118: protein-export membrane protein SecF [K03074]
- Vapar_5120: preprotein translocase, YajC subunit [K03210]
- Vapar_5299: 60 kDa inner membrane insertion protein [K03217]
- Vapar_4232: preprotein translocase, SecA subunit [K03070; EC 7.4.2.8]
- Vapar_4100: protein-export protein SecB [K03071]
- Vapar_0962: signal recognition particle protein [K03106; EC 3.6.5.4]
- ffs (Vapar_R0019): SRP RNA; RNA component of signal recognitionparti cle [K01983]
- Vapar_4374: signal recognition particle-docking protein FtsY [K03110]
- Vapar_1180: twin-arginine translocation protein, TatA/E family subunit [K03116]
- Vapar_1181: twin-arginine translocation protein, TatB subunit [K03117]
- Vapar_1182: Sec-independent protein translocase, TatC subunit [K03118]
- Vapar_1400: signal peptidase I [K03100; EC 3.4.21.89]
- Vapar_1267: lipoprotein signal peptidase [K03101; EC 3.4.23.36]
- Vapar_6224: lipoprotein signal peptidase [K03101; EC 3.4.23.36]
